Naphthalene degradation in Liquorilactobacillus hordei DSM 19519
Subsystem of Lactobacillus hordei DSM 19519 (Tjmoutinho/Lactobacillus), a genome-scale metabolic model of Liquorilactobacillus hordei DSM 19519. It holds 7 reactions and 3 genes.
The model file names no subsystems; reactions are grouped by the subsystem or pathway that their identifiers have in BiGG, VMH, KEGG or MetaCyc, so a group may be only a fragment of its pathway.

1. rxn04723 (rxn04723_c), EC 1.2.1.-
   H2O + NAD + 3-Methylsalicylaldehyde <=> NADH + 2 H+ + 3-Methylsalicylate  (cytosol)
   Genes: 1423759_._3_._peg_._1676

2. (2-naphthyl)methanol:NAD+ oxidoreductase (rxn04736_c), EC 1.1.1.1
   NAD + (2-Naphthyl)methanol <=> NADH + H+ + 2-Naphthaldehyde  (cytosol)
   Genes: 1423759_._3_._peg_._1614 or 1423759_._3_._peg_._1856

3. rxn04737 (rxn04737_c), EC 1.2.1.-
   H2O + NAD + 2-Naphthaldehyde <=> NADH + 2 H+ + 2-Naphthoic acid  (cytosol)
   Genes: 1423759_._3_._peg_._1676

4. salicylaldehyde:NAD+ oxidoreductase (rxn02107_c), EC 1.2.1.-, 1.2.1.65
   H2O + NAD + Salicylaldehyde <=> NADH + 2 H+ + SALC  (cytosol)
   Genes: 1423759_._3_._peg_._1676

5. 1-hydroxymethylnaphthalene:NAD+ oxidoreductase (rxn04726_c), EC 1.1.1.1
   NAD + 1-Naphthalenemethanol <=> NADH + H+ + 1-Naphthaldehyde  (cytosol)
   Genes: 1423759_._3_._peg_._1614 or 1423759_._3_._peg_._1856

6. rxn04727 (rxn04727_c), EC 1.2.1.-
   H2O + NAD + 1-Naphthaldehyde <=> NADH + 2 H+ + 1-Naphthoic acid  (cytosol)
   Genes: 1423759_._3_._peg_._1676

7. rxn04744 (rxn04744_c), EC 1.2.1.-
   H2O + NAD + 4-Hydroxymethylsalicylaldehyde <=> NADH + 2 H+ + 4-Hydroxymethylsalicylate  (cytosol)
   Genes: 1423759_._3_._peg_._1676